Drug metabolism - other enzymes in Gardnerella vaginalis
Subsystem of 2702.438 (emmamglass/bacterialvaginosis_interactions), a genome-scale metabolic model of Gardnerella vaginalis. It holds 6 reactions and 5 genes.
The model file names no subsystems; reactions are grouped by the subsystem or pathway that their identifiers have in BiGG, VMH, KEGG or MetaCyc, so a group may be only a fragment of its pathway.
Gene identifiers with a prefix, such as gvg:HMPREF0421_20441, appear to be sequence matches in KEGG and can belong to other species.

1. 6-Methylthiopurine 5'-Monophosphate Ribonucleotide:Diphosphate Phospho-D-Ribosyltransferase, EC 2.4.2.8
   6-Methylmercaptopurine + PRPP ⇌ 6-Methylthioinosine-5'-monophosphate + PPi + H+  (cytosol)
   Genes: gvg:HMPREF0421_20441

2. 6-Thioinosine 5'-Monophosphate:Diphosphate Phospho-D-Ribosyltransferase, EC 2.4.2.8
   Mercaptopurine + PRPP ⇌ 6-Thioinosine 5'-monophosphate + PPi + H+  (cytosol)
   Genes: gvg:HMPREF0421_20441

3. 6-thioinosine 5'-monophosphate:NAD+ oxidoreductase, EC 1.1.1.205
   H2O + NAD + 6-Thioinosine 5'-monophosphate ⇌ 6-Thioxanthine 5'-monophosphate + NADH + H+  (cytosol)
   Genes: gvg:HMPREF0421_20803 or gvg:HMPREF0421_20943

4. 6-Thioxanthine 5'-Monophosphate:L-Glutamine Amido-Ligase (Amp-Forming), EC 6.3.5.2
   6-Thioxanthine 5'-monophosphate + H2O + ATP + L-Glutamine ⇌ 6-Thioguanosine monophosphate + PPi + AMP + L-Glutamate + 3 H+  (cytosol)
   Genes: gvh:HMPREF9231_0973

5. 6-Thioguanosine Monophosphate:Diphosphate Phospho-D-Ribosyltransferase, EC 2.4.2.8
   Thioguanine + PRPP ⇌ PPi + H+ + 6-Thioguanosine monophosphate  (cytosol)
   Genes: gvg:HMPREF0421_20441

6. 5-fluorouridine:phosphate alpha-D-ribosyltransferase, EC 2.4.2.3
   Ribose 1-phosphate + 5-FU → 5-Fluorouridine + Phosphate  (cytosol)
   Genes: psyt:DSAG12_03462